One subsystem of AGORA2 Mycobacterium abscessus M93, a genome-scale metabolic model of Mycobacterium abscessus M93, version 2.01: 4 reactions and 5 genes.
Reactions are grouped by the subsystem they have in other AGORA2 strains.

1. glycogen phosphorylase
   Glycogen + phosphate => D-Glucose 1-phosphate  (cytoplasm)
   Genes: OUW_RS05490 or OUW_RS03640
   MetaNetX MNXR93939

2. Alpha-Glucosidase, EC 3.2.1.20
   H2O + Maltose => 2 D-glucose  (cytoplasm)
   Genes: OUW_RS04975
   KEGG R00028; MetaNetX MNXR101350

3. alpha,alpha-trehalose-phosphate synthase (UDP-forming), EC 2.4.1.15
   D-Glucose 6-phosphate + UDPglucose => H+ + alpha,alpha-Trehalose 6-phosphate + UDP  (cytoplasm)
   Genes: OUW_RS01270
   MetaNetX MNXR69996

4. trehalose-phosphatase, EC 3.1.3.12
   H2O + alpha,alpha-Trehalose 6-phosphate => phosphate + Trehalose  (cytoplasm)
   Genes: OUW_RS02960
   MetaNetX MNXR5121

Subsystem: Starch and sucrose metabolism